Pathway: Cutin, suberine and wax biosynthesis - Gordonia sp. YC-JH1
KEGG pathway goc00073
Organism: Gordonia sp. YC-JH1 (Prokaryotes > Bacteria > Actinomycetota > Gordonia)
Genes are placed on KEGG's reference pathway by orthology. The organism may not use every step.
Class: Metabolism > Lipid metabolism

Reactions:
* Long-chain acyl-CoA + Primary alcohol => Wax ester. Long-chain acyl-CoA + Long-chain alcohol <=> CoA + Wax ester (R13459, EC 2.3.1.75). Catalysed by wax synthase / diacylglycerol O-acyltransferase: CXX93_05170, CXX93_06845, CXX93_09675, CXX93_15060.
* Long-chain acyl-CoA => Long-chain alcohol. Long-chain acyl-CoA + 2 NADPH + 2 H+ <=> Long-chain alcohol + 2 NADP+ + CoA (R10104, EC 1.2.1.84). Catalysed by alcohol-forming fatty acyl-CoA reductase: CXX93_16230.
